A KEGG organism pathway
Organism: Listeria monocytogenes 07PF0776 (serotype 4b) (Prokaryotes > Bacteria > Bacilli > Listeria)
Projected from a reference pathway through KEGG orthologs, so not all of it need apply to this organism.

## Reaction sequence 1
1) Oxaloacetate + Acetyl-CoA <=> Citrate. Citrate + CoA <=> Acetyl-CoA + H2O + Oxaloacetate (R00351, EC 2.3.3.5). Catalysed by 2-methylcitrate synthase: MUO_08065.
2) Citrate <=> Isocitrate. Citrate <=> cis-Aconitate + H2O (R01325, EC 4.2.1.3). Catalysed by aconitate hydratase A / 2-methylisocitrate dehydratase: MUO_08430. Then: Isocitrate <=> cis-Aconitate + H2O (R01900, EC 4.2.1.3). Catalysed by aconitate hydratase A / 2-methylisocitrate dehydratase: MUO_08430. Alternatively: Citrate <=> Isocitrate (R01324, EC 4.2.1.3). Catalysed by aconitate hydratase A / 2-methylisocitrate dehydratase: MUO_08430.
3) Isocitrate => 2-Oxoglutarate. Isocitrate + NADP+ <=> Oxalosuccinate + NADPH + H+ (R01899, EC 1.1.1.42). Catalysed by isocitrate dehydrogenase: MUO_08060. Then: Oxalosuccinate <=> 2-Oxoglutarate + CO2 (R00268, EC 1.1.1.42). Catalysed by isocitrate dehydrogenase: MUO_08060. Alternatively: Isocitrate + NADP+ <=> 2-Oxoglutarate + CO2 + NADPH + H+ (R00267, EC 1.1.1.42). Catalysed by isocitrate dehydrogenase: MUO_08060.

## Reaction sequence 2
1) Pyruvate + Thiamin diphosphate => 2-(alpha-Hydroxyethyl)thiamine diphosphate. Pyruvate + Thiamin diphosphate <=> 2-(alpha-Hydroxyethyl)thiamine diphosphate + CO2 (R00014, EC 1.2.4.1). Catalysed by pyruvate dehydrogenase E1 component subunit alpha: MUO_05535; pyruvate dehydrogenase E1 component subunit beta: MUO_05540.
2) 2-(alpha-Hydroxyethyl)thiamine diphosphate + Enzyme N6-(lipoyl)lysine <=> [Dihydrolipoyllysine-residue acetyltransferase] S-acetyldihydrolipoyllysine + Thiamin diphosphate (R03270, EC 1.2.4.1). Catalysed by pyruvate dehydrogenase E1 component subunit alpha: MUO_05535; pyruvate dehydrogenase E1 component subunit beta: MUO_05540.
3) [Dihydrolipoyllysine-residue acetyltransferase] S-acetyldihydrolipoyllysine <=> Acetyl-CoA + Enzyme N6-(dihydrolipoyl)lysine. Acetyl-CoA + Enzyme N6-(dihydrolipoyl)lysine <=> CoA + [Dihydrolipoyllysine-residue acetyltransferase] S-acetyldihydrolipoyllysine (R02569, EC 2.3.1.12). Catalysed by pyruvate dehydrogenase E2 component (dihydrolipoyllysine-residue acetyltransferase): MUO_05545.
Alternative to steps 1-3: Pyruvate => Acetyl-CoA. Pyruvate + CoA + NAD+ <=> Acetyl-CoA + CO2 + NADH + H+ (R00209, EC 1.2.1.104). Catalysed by pyruvate dehydrogenase E1 component subunit alpha: MUO_05535; pyruvate dehydrogenase E1 component subunit beta: MUO_05540; dihydrolipoyl dehydrogenase: MUO_05550, MUO_07075; pyruvate dehydrogenase E2 component (dihydrolipoyllysine-residue acetyltransferase): MUO_05545. Alternatively: 2 Reduced ferredoxin + Acetyl-CoA + CO2 + 2 H+ <=> 2 Oxidized ferredoxin + Pyruvate + CoA (R01196, EC 1.2.7.1). Catalysed by pyruvate-ferredoxin/flavodoxin oxidoreductase: MUO_04405. Alternatively: Pyruvate + CoA + Oxidized flavodoxin <=> Acetyl-CoA + CO2 + Reduced flavodoxin (R10866, EC 1.2.8.1). Catalysed by pyruvate-ferredoxin/flavodoxin oxidoreductase: MUO_04405.
4) Enzyme N6-(dihydrolipoyl)lysine <=> Enzyme N6-(lipoyl)lysine. Enzyme N6-(dihydrolipoyl)lysine + NAD+ <=> Enzyme N6-(lipoyl)lysine + NADH + H+ (R07618, EC 1.8.1.4). Catalysed by dihydrolipoyl dehydrogenase: MUO_05550, MUO_07075.

## Further reactions
Fumarate <=> (S)-Malate. (S)-Malate <=> Fumarate + H2O (R01082, EC 4.2.1.2). Catalysed by fumarate hydratase, class II: fumC (MUO_11420).
Pyruvate => Oxaloacetate. ATP + Pyruvate + HCO3- <=> ADP + Orthophosphate + Oxaloacetate (R00344, EC 6.4.1.1). Catalysed by pyruvate carboxylase: MUO_05615.

The pathway described above: Citrate cycle (TCA cycle) - Listeria monocytogenes 07PF0776 (serotype 4b)
KEGG pathway lmp00020
Class: Metabolism > Carbohydrate metabolism

The citrate cycle (TCA cycle, Krebs cycle) is an important aerobic pathway for the final steps of the oxidation of carbohydrates and fatty acids. The cycle starts with acetyl-CoA, the activated form of acetate, derived from glycolysis and pyruvate oxidation for carbohydrates and from beta oxidation of fatty acids. The two-carbon acetyl group in acetyl-CoA is transferred to the four-carbon compound of oxaloacetate to form the six-carbon compound of citrate. In a series of reactions two carbons in citrate are oxidized to CO2 and the reaction pathway supplies NADH for use in the oxidative phosphorylation and other metabolic processes. The pathway also supplies important precursor metabolites including 2-oxoglutarate. At the end of the cycle the remaining four-carbon part is transformed back to oxaloacetate. According to the genome sequence data, many organisms seem to lack genes for the full cycle, but contain genes for specific segments.

## Modules complete in this genome
Citrate cycle, first carbon oxidation, oxaloacetate => 2-oxoglutarate (M00010)
Pyruvate oxidation, pyruvate => acetyl-CoA (M00307)
